One subsystem of Burkholderia.gladioli_15_model (LanCong07/maize), a genome-scale metabolic model of Burkholderia gladioli: 3 reactions and 2 genes.
The model file names no subsystems; reactions are grouped by the subsystem or pathway that their identifiers have in BiGG, VMH, KEGG or MetaCyc, so a group may be only a fragment of its pathway.

1. Adenosylhomocysteinase, EC 3.3.1.1
   S-Adenosyl-L-homocysteine + H2O <=> Adenosine + L-Homocysteine  (cytosol)
   Genes: bin1_SPAdes_re_assembly_contigs_fa_60

2. Methionine synthase, EC 2.1.1.13
   5-Methyltetrahydrofolate + L-Homocysteine => H+ + L-Methionine + 5,6,7,8-Tetrahydrofolate  (cytosol)
   Genes: bin1_SPAdes_re_assembly_contigs_fa_15

3. MS_1
   L-Homocysteine + 5 Methyltetrahydropteroyltri L glutamate C25H36N8O12 <=> Tetrahydropteroyltri L glutamate C24H34N8O12 + L-Methionine  (cytosol)

Subsystem: Methionine Metabolism